Fatty acid synthesis in Actinomyces turicensis ACS-279-V-Col4
Subsystem of AGORA 1.03 Actinomyces turicensis ACS-279-V-Col4, a genome-scale metabolic model of Actinomyces turicensis ACS-279-V-Col4. It holds 102 reactions and 7 genes.

reaction | equation | compartment | EC | gene rule | PMID
3-hydroxyacyl-[acyl-carrier-protein] dehydratase (n-C10:0) | (R)-3-Hydroxydecanoyl-[acyl-carrier protein] => H2O + trans-Dec-2-enoyl-[acyl-carrier protein] | cytosol | 2.3.1.-, 2.3.1.85, 2.3.1.86 | - | -
enoyl-[acyl-carrier-protein] reductase (NADH) (n-C10:0) | H+ + NADH + trans-Dec-2-enoyl-[acyl-carrier protein] => Decanoyl-ACP (n-C10:0ACP) + NAD+ | cytosol | 2.3.1.- | - | -
3-oxoacyl-[acyl-carrier-protein] synthase (n-C12:0) | Decanoyl-ACP (n-C10:0ACP) + H+ + Malonyl-[acyl-carrier protein] => 3-Oxododecanoyl-[acyl-carrier protein] + acyl carrier protein + CO2 | cytosol | 2.3.1.86 | g.28017.CDS.1677 | -
acyl-[acyl-carrier-protein] synthetase  (n-C18:0) | acyl carrier protein + ATP + octadecanoate (n-C18:0) => AMP + Octadecanoyl-ACP (n-C18:0ACP) + Diphosphate | cytosol | 6.2.1.20 | - | -
acyl-[acyl-carrier-protein] synthetase  (n-C12:0) | acyl carrier protein + ATP + laurate => AMP + Dodecanoyl-ACP (n-C12:0ACP) + Diphosphate | cytosol | 6.2.1. | - | -
3-oxoacyl-[acyl-carrier-protein] synthase (n-C14:0) | Dodecanoyl-ACP (n-C12:0ACP) + H+ + Malonyl-[acyl-carrier protein] => 3-Oxotetradecanoyl-[acyl-carrier protein] + acyl carrier protein + CO2 | cytosol | 2.3.1.86 | g.28017.CDS.1677 | -
3-hydroxyacyl-[acyl-carrier-protein] dehydratase (n-C12:0) | (R)-3-Hydroxydodecanoyl-[acyl-carrier protein] => H2O + trans-Dodec-2-enoyl-[acyl-carrier protein] | cytosol | 2.3.1.-, 2.3.1.85, 2.3.1.86 | - | -
enoyl-[acyl-carrier-protein] reductase (NADH) (n-C12:0) | H+ + NADH + trans-Dodec-2-enoyl-[acyl-carrier protein] => Dodecanoyl-ACP (n-C12:0ACP) + NAD+ | cytosol | 2.3.1.- | - | -
3-hydroxyacyl-[acyl-carrier-protein] dehydratase (n-C12:1) | (R)-3-hydroxy-cis-dodec-5-enoyl-[acyl-carrier protein] => H2O + trans-3-cis-5-dodecenoyl-[acyl-carrier protein] | cytosol | 4.2.1.61 | - | -
enoyl-[acyl-carrier-protein] reductase (NADH) (n-C12:1) | H+ + NADH + trans-3-cis-5-dodecenoyl-[acyl-carrier protein] => cis-dodec-5-enoyl-[acyl-carrier protein] (n-C12:1) + NAD+ | cytosol | 1.3.1.9 | - | -
3-oxoacyl-[acyl-carrier-protein] synthase (n-C14:1) | cis-dodec-5-enoyl-[acyl-carrier protein] (n-C12:1) + H+ + Malonyl-[acyl-carrier protein] => 3-oxo-cis-myristol-7-eoyl-[acyl-carrier protein] + acyl carrier protein + CO2 | cytosol | 2.3.1.41 | - | -
3-hydroxyacyl-[acyl-carrier-protein] dehydratase (n-C14:0) | (R)-3-Hydroxytetradecanoyl-[acyl-carrier protein] => H2O + trans-Tetradec-2-enoyl-[acyl-carrier protein] | cytosol | 2.3.1.-, 2.3.1.85, 2.3.1.86 | - | -
enoyl-[acyl-carrier-protein] reductase (NADH) (n-C14:0) | H+ + NADH + trans-Tetradec-2-enoyl-[acyl-carrier protein] => Myristoyl-ACP (n-C14:0ACP) + NAD+ | cytosol | 2.3.1.- | - | -
3-oxoacyl-[acyl-carrier-protein] synthase (n-C16:0) | H+ + Malonyl-[acyl-carrier protein] + Myristoyl-ACP (n-C14:0ACP) => 3-Oxohexadecanoyl-[acyl-carrier protein] + acyl carrier protein + CO2 | cytosol | 2.3.1.86 | g.28017.CDS.1677 | -
3-hydroxyacyl-[acyl-carrier-protein] dehydratase (n-C14:1) | (R)-3-hydroxy-cis-myristol-7-eoyl-[acyl-carrier protein] => H2O + trans-3-cis-7-myristoleoyl-[acyl-carrier protein] | cytosol | 4.2.1.61 | - | -
enoyl-[acyl-carrier-protein] reductase (NADH) (n-C14:1) | H+ + NADH + trans-3-cis-7-myristoleoyl-[acyl-carrier protein] => NAD+ + cis-tetradec-7-enoyl-[acyl-carrier protein] (n-C14:1) | cytosol | 1.3.1.9 | - | -
3-oxoacyl-[acyl-carrier-protein] synthase (n-C16:1) | H+ + Malonyl-[acyl-carrier protein] + cis-tetradec-7-enoyl-[acyl-carrier protein] (n-C14:1) => 3-oxo-cis-palm-9-eoyl-[acyl-carrier protein] + acyl carrier protein + CO2 | cytosol | 2.3.1.41 | - | -
3-hydroxyacyl-[acyl-carrier-protein] dehydratase (n-C16:0) | R-3-hydroxypalmitoyl-[acyl-carrier protein] => H2O + trans-Hexadec-2-enoyl-[acyl-carrier protein] | cytosol | 2.3.1.-, 2.3.1.85, 2.3.1.86 | - | -
enoyl-[acyl-carrier-protein] reductase (NADH) (n-C16:0) | H+ + NADH + trans-Hexadec-2-enoyl-[acyl-carrier protein] => NAD+ + Palmitoyl-ACP (n-C16:0ACP) | cytosol | 1.3.1.9 | - | -
3-oxoacyl-[acyl-carrier-protein] synthase (n-C18:0) | H+ + Malonyl-[acyl-carrier protein] + Palmitoyl-ACP (n-C16:0ACP) => 3-Oxooctadecanoyl-[acyl-carrier protein] + acyl carrier protein + CO2 | cytosol | 2.3.1.41 | - | -
3-hydroxyacyl-[acyl-carrier-protein] dehydratase (n-C16:1) | (R)-3-hydroxy-cis-palm-9-eoyl-[acyl-carrier protein] => H2O + trans-3-cis-9-palmitoleoyl-[acyl-carrier protein] | cytosol | 4.2.1.61 | - | -
enoyl-[acyl-carrier-protein] reductase (NADH) (n-C16:1) | H+ + NADH + trans-3-cis-9-palmitoleoyl-[acyl-carrier protein] => cis-hexadec-9-enoyl-[acyl-carrier protein] (n-C16:1) + NAD+ | cytosol | 1.3.1.9 | - | -
3-oxoacyl-[acyl-carrier-protein] synthase (n-C18:1) | H+ + cis-hexadec-9-enoyl-[acyl-carrier protein] (n-C16:1) + Malonyl-[acyl-carrier protein] => 3-oxo-cis-vacc-11-enoyl-[acyl-carrier protein] + acyl carrier protein + CO2 | cytosol | 2.3.1.179 | - | -
3-hydroxyacyl-[acyl-carrier-protein] dehydratase (n-C18:0) | (R)-3-Hydroxyoctadecanoyl-[acyl-carrier protein] => H2O + trans-octadec-2-enoyl-[acyl-carrier protein] | cytosol | 2.3.1.-, 4.2.1.-, 4.2.1.61 | - | -
enoyl-[acyl-carrier-protein] reductase (NADH) (n-C18:0) | H+ + NADH + trans-octadec-2-enoyl-[acyl-carrier protein] => NAD+ + Octadecanoyl-ACP (n-C18:0ACP) | cytosol | 1.3.1.9 | - | -
3-hydroxyacyl-[acyl-carrier-protein] dehydratase (n-C18:1) | (R)-3-hydroxy-cis-vacc-11-enoyl-[acyl-carrier protein] => H2O + trans-3-cis-11-vacceoyl-[acyl-carrier protein] | cytosol | 4.2.1.61 | - | -
enoyl-[acyl-carrier-protein] reductase (NADH) (n-C18:1) | H+ + NADH + trans-3-cis-11-vacceoyl-[acyl-carrier protein] => NAD+ + cis-octadec-11-enoyl-[acyl-carrier protein] (n-C18:1) | cytosol | 1.3.1.9 | - | -
3-hydroxyacyl-[acyl-carrier-protein] dehydratase (n-C4:0) | (3R)-3-Hydroxyacyl-[acyl-carrier protein] => But-2-enoyl-[acyl-carrier protein] + H2O | cytosol | 4.2.1.58 | - | -
enoyl-[acyl-carrier-protein] reductase (NADH) (n-C4:0) | But-2-enoyl-[acyl-carrier protein] + H+ + NADH => Butyryl-ACP (n-C4:0ACP) + NAD+ | cytosol | 2.3.1.- | - | -
3-oxoacyl-[acyl-carrier-protein] synthase (n-C6:0) | Butyryl-ACP (n-C4:0ACP) + H+ + Malonyl-[acyl-carrier protein] => 3-Oxohexanoyl-[acyl-carrier protein] + acyl carrier protein + CO2 | cytosol | 2.3.1.86 | g.28017.CDS.1677 | -
3-hydroxyacyl-[acyl-carrier-protein] dehydratase (n-C6:0) | (R)-3-Hydroxyhexanoyl-[acyl-carrier protein] => H2O + trans-Hex-2-enoyl-[acyl-carrier protein] | cytosol | 2.3.1.-, 2.3.1.85, 2.3.1.86 | - | -
enoyl-[acyl-carrier-protein] reductase (NADH) (n-C6:0) | H+ + NADH + trans-Hex-2-enoyl-[acyl-carrier protein] => Hexanoyl-ACP (n-C6:0ACP) + NAD+ | cytosol | 2.3.1.- | - | -
3-oxoacyl-[acyl-carrier-protein] synthase (n-C8:0) | H+ + Hexanoyl-ACP (n-C6:0ACP) + Malonyl-[acyl-carrier protein] => 3-Oxooctanoyl-[acyl-carrier protein] + acyl carrier protein + CO2 | cytosol | 2.3.1.86 | g.28017.CDS.1677 | -
3-hydroxyacyl-[acyl-carrier-protein] dehydratase (n-C8:0) | (R)-3-Hydroxyoctanoyl-[acyl-carrier protein] => H2O + trans-Oct-2-enoyl-[acyl-carrier protein] | cytosol | 2.3.1.-, 2.3.1.85, 2.3.1.86 | - | -
enoyl-[acyl-carrier-protein] reductase (NADH) (n-C8:0) | H+ + NADH + trans-Oct-2-enoyl-[acyl-carrier protein] => NAD+ + Octanoyl-ACP (n-C8:0ACP) | cytosol | 2.3.1.- | - | -
3-oxoacyl-[acyl-carrier-protein] synthase (n-C10:0) | H+ + Malonyl-[acyl-carrier protein] + Octanoyl-ACP (n-C8:0ACP) => 3-Oxodecanoyl-[acyl-carrier protein] + acyl carrier protein + CO2 | cytosol | 2.3.1.86 | g.28017.CDS.1677 | -
3-oxoacyl-[acyl-carrier-protein] synthase (n-C12:1) | cis-dec-3-enoyl-[acyl-carrier protein] (n-C10:1) + H+ + Malonyl-[acyl-carrier protein] => 3-oxo-cis-dodec-5-enoyl-[acyl-carrier protein] + acyl carrier protein + CO2 | cytosol | 2.3.1.41 | - | -
3-methylbutanoyl-ACPmalonyl-[acyl-carrier-protein] C-acyltransferase (decarboxylating) | 3-methylbutanoyl-ACP,isovaleryl-ACP + H+ + Malonyl-[acyl-carrier protein] => 5-methyl-3-oxo-hexanoyl-ACP + acyl carrier protein + CO2 | cytosol | - | unknown gene | -
5-methyl-3-oxo-hexanoyl-ACPNADP+ oxidoreductase | 5-methyl-3-oxo-hexanoyl-ACP + H+ + NADPH <=> 5-methyl-3-hydroxy-hexanoyl-ACP + NADP+ | cytosol | - | unknown gene | -
5-methyl-3-hydroxy-hexanoyl-ACP hydro-lyase | 5-methyl-3-hydroxy-hexanoyl-ACP => 5-methyl-trans-hex-2-enoyl-ACP + H2O | cytosol | - | unknown gene | -
5mthex2eACP[c][e]:nad[c]P+ oxidoreductase (A-specific) | 5-methyl-trans-hex-2-enoyl-ACP + H+ + NADPH => 5-methyl-hexanoyl-ACP + NADP+ | cytosol | - | unknown gene | -
5-methyl-hexanoyl-ACPmalonyl-[acyl-carrier-protein] C-acyltransferase (decarboxylating) | 5-methyl-hexanoyl-ACP + H+ + Malonyl-[acyl-carrier protein] => 7-methyl-3-oxo-octanoyl-ACP + acyl carrier protein + CO2 | cytosol | - | unknown gene | -
7-methyl-3-oxo-octanoyl-ACPNADP+ oxidoreductase | 7-methyl-3-oxo-octanoyl-ACP + H+ + NADPH <=> 7-methyl-3-hydroxy-octanoyl-ACP + NADP+ | cytosol | - | unknown gene | -
7-methyl-3-hydroxy-octanoyl-ACP hydro-lyase | 7-methyl-3-hydroxy-octanoyl-ACP => 7-methyl-trans-oct-2-enoyl-ACP + H2O | cytosol | - | unknown gene | -
7mtoct2eACP[c][e]:nad[c]P+ oxidoreductase (A-specific) | 7-methyl-trans-oct-2-enoyl-ACP + H+ + NADPH => 7-methyl-octanoyl-ACP + NADP+ | cytosol | - | unknown gene | -
7-methyl-octanoyl-ACPmalonyl-[acyl-carrier-protein] C-acyltransferase (decarboxylating) | 7-methyl-octanoyl-ACP + H+ + Malonyl-[acyl-carrier protein] => 9-methyl-3-oxo-decanoyl-ACP + acyl carrier protein + CO2 | cytosol | - | unknown gene | -
9-methyl-3-oxo-decanoyl-ACPNADP+ oxidoreductase | 9-methyl-3-oxo-decanoyl-ACP + H+ + NADPH <=> 9-methyl-3-hydroxy-decanoyl-ACP + NADP+ | cytosol | - | unknown gene | -
9-methyl-3-hydroxy-decanoyl-ACP hydro-lyase | 9-methyl-3-hydroxy-decanoyl-ACP => 9-methyl-trans-dec-2-enoyl-ACP + H2O | cytosol | - | unknown gene | -
9-methyl-trans-dec-2-enoyl-ACPNAD+ oxidoreductase (A-specific) | 9-methyl-trans-dec-2-enoyl-ACP + H+ + NADH => 9-methyl-decanoyl-ACP + NAD+ | cytosol | - | unknown gene | -
9-methyl-decanoyl-ACPmalonyl-[acyl-carrier-protein] C-acyltransferase (decarboxylating) | 9-methyl-decanoyl-ACP + H+ + Malonyl-[acyl-carrier protein] => 11-methyl-3-oxo-dodecanoyl-ACP + acyl carrier protein + CO2 | cytosol | - | unknown gene | -
11-methyl-3-oxo-dodecanoyl-ACPNADP+ oxidoreductase | 11-methyl-3-oxo-dodecanoyl-ACP + H+ + NADPH <=> 11-methyl-3-hydroxy-dodecanoyl-ACP + NADP+ | cytosol | - | unknown gene | -
11-methyl-3-hydroxy-dodecanoyl-ACP hydro-lyase | 11-methyl-3-hydroxy-dodecanoyl-ACP => 11-methyl-trans-dodec-2-enoyl-ACP + H2O | cytosol | - | unknown gene | -
11-methyl-trans-dodec-2-enoyl-ACPNAD+ oxidoreductase (A-specific) | 11-methyl-trans-dodec-2-enoyl-ACP + H+ + NADH => 11-methyl-dodecanoyl-ACP + NAD+ | cytosol | - | unknown gene | -
11-methyl-dodecanoyl-ACPmalonyl-[acyl-carrier-protein] C-acyltransferase (decarboxylating) | 11-methyl-dodecanoyl-ACP + H+ + Malonyl-[acyl-carrier protein] => 13-methyl-3-oxo-tetra-decanoyl-ACP + acyl carrier protein + CO2 | cytosol | - | unknown gene | -
13-methyl-3-oxo-tetra-decanoyl-ACPNADP+ oxidoreductase | 13-methyl-3-oxo-tetra-decanoyl-ACP + H+ + NADPH <=> 13-methyl-3-hydroxy-tetra-decanoyl-ACP + NADP+ | cytosol | - | unknown gene | -
13-methyl-3-hydroxy-tetra-decanoyl-ACP hydro-lyase | 13-methyl-3-hydroxy-tetra-decanoyl-ACP => 13-methyl-trans-tetra-dec-2-enoyl-ACP + H2O | cytosol | - | unknown gene | -
13-methyl-trans-tetra-dec-2-enoyl-ACPNAD+ oxidoreductase (A-specific) | 13-methyl-trans-tetra-dec-2-enoyl-ACP + H+ + NADH => 13-methyl-tetra-decanoyl-ACP + NAD+ | cytosol | - | unknown gene | -
13-methyl-tetra-decanoyl-ACPmalonyl-[acyl-carrier-protein] C-acyltransferase (decarboxylating) | 13-methyl-tetra-decanoyl-ACP + H+ + Malonyl-[acyl-carrier protein] => 15-methyl-3-oxo-hexa-decanoyl-ACP + acyl carrier protein + CO2 | cytosol | - | unknown gene | -
15-methyl-3-oxo-hexa-decanoyl-ACPNADP+ oxidoreductase | 15-methyl-3-oxo-hexa-decanoyl-ACP + H+ + NADPH <=> 15-methyl-3-hydroxy-hexa-decanoyl-ACP + NADP+ | cytosol | - | unknown gene | -
15-methyl-3-hydroxy-hexa-decanoyl-ACP hydro-lyase | 15-methyl-3-hydroxy-hexa-decanoyl-ACP => 15-methyl-trans-hexa-dec-2-enoyl-ACP + H2O | cytosol | - | unknown gene | -
15mtpalm2eACP[c][e]:nad[c]P+ oxidoreductase (A-specific) | 15-methyl-trans-hexa-dec-2-enoyl-ACP + H+ + NADPH => 15-methyl-hexa-decanoyl-ACP + NADP+ | cytosol | - | unknown gene | -
4-methyl-3-oxo-hexanoyl-ACPmalonyl-[acyl-carrier-protein] C-acyltransferase (decarboxylating) | 2-methylbutanoyl-ACP,2-methylbutyryl-ACP + H+ + Malonyl-[acyl-carrier protein] => 4-methyl-3-oxo-hexanoyl-ACP + acyl carrier protein + CO2 | cytosol | - | unknown gene | -
4-methyl-3-oxo-hexanoyl-ACPNADP+ oxidoreductase | 4-methyl-3-oxo-hexanoyl-ACP + H+ + NADPH <=> 4-methyl-3-hydroxy-hexanoyl-ACP + NADP+ | cytosol | - | unknown gene | -
4-methyl-3-hydroxy-hexanoyl-ACP hydro-lyase | 4-methyl-3-hydroxy-hexanoyl-ACP => 4-methyl-trans-hex-2-enoyl-ACP + H2O | cytosol | - | unknown gene | -
4mthex2eACP[c][e]:nad[c]P+ oxidoreductase (A-specific) | 4-methyl-trans-hex-2-enoyl-ACP + H+ + NADPH => 4-methyl-hexanoyl-ACP + NADP+ | cytosol | - | unknown gene | -
4-methyl-hexanoyl-ACPmalonyl-[acyl-carrier-protein] C-acyltransferase (decarboxylating) | 4-methyl-hexanoyl-ACP + H+ + Malonyl-[acyl-carrier protein] => 6-methyl-3-oxo-octanoyl-ACP + acyl carrier protein + CO2 | cytosol | - | unknown gene | -
6-methyl-3-oxo-octanoyl-ACPNADP+ oxidoreductase | 6-methyl-3-oxo-octanoyl-ACP + H+ + NADPH <=> 6-methyl-3-hydroxy-octanoyl-ACP + NADP+ | cytosol | - | unknown gene | -
6-methyl-3-hydroxy-octanoyl-ACP hydro-lyase | 6-methyl-3-hydroxy-octanoyl-ACP => 6-methyl-trans-oct-2-enoyl-ACP + H2O | cytosol | - | unknown gene | -
6-methyl-trans-oct-2-enoyl-ACPNAD+ oxidoreductase (A-specific) | 6-methyl-trans-oct-2-enoyl-ACP + H+ + NADH => 6-methyl-octanoyl-ACP + NAD+ | cytosol | - | unknown gene | -
6-methyl-octanoyl-ACPmalonyl-[acyl-carrier-protein] C-acyltransferase (decarboxylating) | 6-methyl-octanoyl-ACP + H+ + Malonyl-[acyl-carrier protein] => 8-methyl-3-oxo-decanoyl-ACP + acyl carrier protein + CO2 | cytosol | - | unknown gene | -
8-methyl-3-oxo-decanoyl-ACPNADP+ oxidoreductase | 8-methyl-3-oxo-decanoyl-ACP + H+ + NADPH <=> 8-methyl-3-hydroxy-decanoyl-ACP + NADP+ | cytosol | - | unknown gene | -
8-methyl-3-hydroxy-decanoyl-ACP hydro-lyase | 8-methyl-3-hydroxy-decanoyl-ACP => 8-methyl-trans-dec-2-enoyl-ACP + H2O | cytosol | - | unknown gene | -
8-methyl-trans-dec-2-enoyl-ACPNAD+ oxidoreductase (A-specific) | 8-methyl-trans-dec-2-enoyl-ACP + H+ + NADH => 8-methyl-decanoyl-ACP + NAD+ | cytosol | - | unknown gene | -
8-methyl-decanoyl-ACPmalonyl-[acyl-carrier-protein] C-acyltransferase (decarboxylating) | 8-methyl-decanoyl-ACP + H+ + Malonyl-[acyl-carrier protein] => 10-methyl-3-oxo-dodecanoyl-ACP + acyl carrier protein + CO2 | cytosol | - | unknown gene | -
10-methyl-3-oxo-dodecanoyl-ACPNADP+ oxidoreductase | 10-methyl-3-oxo-dodecanoyl-ACP + H+ + NADPH <=> 10-methyl-3-hydroxy-dodecanoyl-ACP + NADP+ | cytosol | - | unknown gene | -
10-methyl-3-hydroxy-dodecanoyl-ACP hydro-lyase | 10-methyl-3-hydroxy-dodecanoyl-ACP => 10-methyl-trans-dodec-2-enoyl-ACP + H2O | cytosol | - | unknown gene | -
10mtddec2eACP[c][e]:nad[c]P+ oxidoreductase (A-specific) | 10-methyl-trans-dodec-2-enoyl-ACP + H+ + NADPH => 10-methyl-dodecanoyl-ACP + NADP+ | cytosol | - | unknown gene | -
10-methyl-dodecanoyl-ACPmalonyl-[acyl-carrier-protein] C-acyltransferase (decarboxylating) | 10-methyl-dodecanoyl-ACP + H+ + Malonyl-[acyl-carrier protein] => 12-methyl-3-oxo-tetra-decanoyl-ACP + acyl carrier protein + CO2 | cytosol | - | unknown gene | -
12-methyl-3-oxo-tetra-decanoyl-ACPNADP+ oxidoreductase | 12-methyl-3-oxo-tetra-decanoyl-ACP + H+ + NADPH <=> 12-methyl-3-hydroxy-tetra-decanoyl-ACP + NADP+ | cytosol | - | unknown gene | -
12-methyl-3-hydroxy-tetra-decanoyl-ACP hydro-lyase | 12-methyl-3-hydroxy-tetra-decanoyl-ACP => 12-methyl-trans-tetra-dec-2-enoyl-ACP + H2O | cytosol | - | unknown gene | -
12-methyl-trans-tetra-dec-2-enoyl-ACPNAD+ oxidoreductase (A-specific) | 12-methyl-trans-tetra-dec-2-enoyl-ACP + H+ + NADH => 12-methyl-tetra-decanoyl-ACP + NAD+ | cytosol | - | unknown gene | -
12-methyl-tetra-decanoyl-ACPmalonyl-[acyl-carrier-protein] C-acyltransferase (decarboxylating) | 12-methyl-tetra-decanoyl-ACP + H+ + Malonyl-[acyl-carrier protein] => 14-methyl-3-oxo-hexa-decanoyl-ACP + acyl carrier protein + CO2 | cytosol | - | unknown gene | -
14-methyl-3-oxo-hexa-decanoyl-ACPNADP+ oxidoreductase | 14-methyl-3-oxo-hexa-decanoyl-ACP + H+ + NADPH <=> 14-methyl-3-hydroxy-hexa-decanoyl-ACP + NADP+ | cytosol | - | unknown gene | -
14-methyl-3-hydroxy-hexa-decanoyl-ACP hydro-lyase | 14-methyl-3-hydroxy-hexa-decanoyl-ACP => 14-methyl-trans-hexa-dec-2-enoyl-ACP + H2O | cytosol | - | unknown gene | -
14mtpalm2eACP[c][e]:nad[c]P+ oxidoreductase (A-specific) | 14-methyl-trans-hexa-dec-2-enoyl-ACP + H+ + NADPH => 14-methyl-hexa-decanoyl-ACP + NADP+ | cytosol | - | unknown gene | -
acyl-CoA dehydrogenase (octanoyl-CoA), reversed | H+ + NADH + trans-Oct-2-enoyl-CoA => NAD+ + Octanoyl-CoA (n-C8:0CoA) | cytosol | - | g.28017.CDS.276 | -
acyl-CoA dehydrogenase (decanoyl-CoA), reversed | trans-Dec-2-enoyl-CoA + H+ + NADH => Decanoyl-CoA (n-C10:0CoA) + NAD+ | cytosol | - | g.28017.CDS.276 | -
acyl-CoA dehydrogenase (dodecanoyl-CoA), reversed | trans-Dodec-2-enoyl-CoA + H+ + NADH => Dodecanoyl-CoA (n-C12:0CoA) + NAD+ | cytosol | - | g.28017.CDS.276 | -
acyl-CoA dehydrogenase (tetradecanoyl-CoA), reversed | H+ + NADH + trans-Tetradec-2-enoyl-CoA => NAD+ + Tetradecanoyl-CoA (n-C14:0CoA) | cytosol | - | g.28017.CDS.276 | -
fatty-acid--CoA ligase (tetradecanoate) | ATP + CoA + tetradecanoate (n-C14:0) <=> AMP + Diphosphate + Tetradecanoyl-CoA (n-C14:0CoA) | cytosol | - | g.28017.CDS.629 or g.28017.CDS.741 or g.28017.CDS.1100 or g.28017.CDS.740 or g.28017.CDS.1590 | -
acyl-CoA dehydrogenase (hexadecanoyl-CoA), irreversible | H+ + trans-Hexadec-2-enoyl-CoA + NADH => NAD+ + Palmitoyl-CoA (n-C16:0CoA) | cytosol | - | g.28017.CDS.276 | -
fatty-acid--CoA ligase (hexadecanoate) | ATP + CoA + Hexadecanoate (n-C16:0) <=> AMP + Palmitoyl-CoA (n-C16:0CoA) + Diphosphate | cytosol | 6.2.1.3 | g.28017.CDS.1590 or g.28017.CDS.741 or g.28017.CDS.1100 or g.28017.CDS.740 or g.28017.CDS.629 | -
Fatty-Acid- Coenzyme A Ligase (Hexadecenoate) | ATP + CoA + Hexadecenoate (n-C16:1) <=> AMP + Hexadecenoyl-CoA (n-C16:1CoA) + Diphosphate | cytosol | - | g.28017.CDS.629 or g.28017.CDS.741 or g.28017.CDS.1100 or g.28017.CDS.740 or g.28017.CDS.1590 | -
fatty-acid--CoA ligase (octadecanoate) | ATP + CoA + octadecanoate (n-C18:0) <=> AMP + Diphosphate + Stearoyl-CoA (n-C18:0CoA) | cytosol | 6.2.1.3 | g.28017.CDS.629 or g.28017.CDS.1590 or g.28017.CDS.741 or g.28017.CDS.740 or g.28017.CDS.1100 | -
fatty-acid--CoA ligase (octadecenoate) | ATP + CoA + octadecenoate (n-C18:1) <=> AMP + Octadecenoyl-CoA (n-C18:1CoA) + Diphosphate | cytosol | - | g.28017.CDS.629 or g.28017.CDS.741 or g.28017.CDS.740 or g.28017.CDS.1100 or g.28017.CDS.1590 | -
fatty-acid--CoA ligase (ANTEISO15) | ATP + CoA + Fatty acid (Anteiso-C15:0) <=> fa4coa,Anteiso-C15:0 CoA Anteisopentadecanoyl-CoA + AMP + Diphosphate | cytosol | - | g.28017.CDS.1590 or g.28017.CDS.741 or g.28017.CDS.1100 or g.28017.CDS.740 or g.28017.CDS.629 | -
fatty-acid--CoA ligase (ANTEISO17) | ATP + CoA + Fatty acid (Anteiso-C17:0) <=> fa12coa,Anteiso-C17:0 CoA Anteisoheptadecanoyl-CoA + AMP + Diphosphate | cytosol | - | g.28017.CDS.1590 or g.28017.CDS.1100 or g.28017.CDS.740 or g.28017.CDS.741 or g.28017.CDS.629 | -
fatty-acid--CoA ligase (ISO14) | ATP + CoA + Fatty acid (Iso-C14:0) <=> AMP + fa1coa,Iso-C14:0 CoA Isotetradecanoyl-CoA + Diphosphate | cytosol | - | g.28017.CDS.1590 or g.28017.CDS.740 or g.28017.CDS.1100 or g.28017.CDS.741 or g.28017.CDS.629 | -
fatty-acid--CoA ligase (ISO15) | ATP + CoA + Fatty acid (Iso-C15:0) <=> AMP + fa3coa,Iso-C15:0 CoA Isopentadecanoyl-CoA + Diphosphate | cytosol | - | g.28017.CDS.1100 or g.28017.CDS.740 or g.28017.CDS.741 or g.28017.CDS.1590 or g.28017.CDS.629 | -
fatty-acid--CoA ligase (ISO16) | ATP + CoA + Fatty acid (iso-C16:0) <=> AMP + fa6coa,Iso-C16:0 CoA Isohexadecanoyl-CoA + Diphosphate | cytosol | - | g.28017.CDS.741 or g.28017.CDS.740 or g.28017.CDS.1100 or g.28017.CDS.1590 or g.28017.CDS.629 | -
fatty-acid--CoA ligase (ISO17) | ATP + CoA + Fatty acid (Iso-C17:0) <=> AMP + fa11coa, Iso-C17:0 CoA Isoheptadecanoyl-CoA + Diphosphate | cytosol | - | g.28017.CDS.629 or g.28017.CDS.1590 or g.28017.CDS.1100 or g.28017.CDS.740 or g.28017.CDS.741 | -
beta-ketoacyl-ACP synthase | Acetyl-ACP + H+ + Malonyl-[acyl-carrier protein] => acyl carrier protein + Acetoacetyl-ACP + CO2 | cytosol | 2.3.1.-, 2.3.1.179, 2.3.1.180 | g.28017.CDS.1677 | -